AGORA 1.03 Prevotella disiens FB035-09AN: Tryptophan metabolism
Organism: Prevotella disiens FB035-09AN
9 reactions and 4 genes.

1. anthranilate synthase (ANS), EC 4.1.3.27
   chorismate + L-glutamine -> anthranilate + L-glutamate(1-) + H+ + pyruvate  (cytosol)
   Genes: 866771.4.peg.1891

2. anthranilate phosphoribosyltransferase (ANPRT), EC 2.4.2.18
   anthranilate + 5-Phospho-alpha-D-ribose 1-diphosphate -> Diphosphate + N-(5-Phospho-D-ribosyl)anthranilate  (cytosol)

3. phosphoribosylanthranilate isomerase (PRAI), EC 5.3.1.24
   N-(5-Phospho-D-ribosyl)anthranilate <-> 1-(2-Carboxyphenylamino)-1-deoxy-D-ribulose 5-phosphate  (cytosol)
   Genes: 866771.4.peg.1892

4. indole-3-glycerol-phosphate synthase (IGPS), EC 4.1.1.48
   1-(2-Carboxyphenylamino)-1-deoxy-D-ribulose 5-phosphate + H+ -> C-(3-Indolyl)-glycerol 3-phosphate + CO2 + H2O  (cytosol)
   Genes: 866771.4.peg.1893

5. tryptophan synthase (indoleglycerol phosphate) (TRPS1), EC 4.2.1.20
   C-(3-Indolyl)-glycerol 3-phosphate + L-serine -> Glyceraldehyde 3-phosphate + H2O + L-tryptophan  (cytosol)

6. tryptophan transaminase (TRPTA), EC 2.6.1.27
   2-Oxoglutarate + L-tryptophan <-> L-glutamate(1-) + Indolepyruvate  (cytosol)
   Genes: 866771.4.peg.2414

7. tryptophan synthase (indoleglycerol phosphate) (TRPS3), EC 4.1.2.8, 4.2.1.20
   C-(3-Indolyl)-glycerol 3-phosphate -> Glyceraldehyde 3-phosphate + Indole  (cytosol)

8. tryptophan synthase (indole) (TRPS2), EC 4.2.1.122, 4.2.1.20
   Indole + L-serine -> H2O + L-tryptophan  (cytosol)

9. anthranilate synthase 2 (ANS2), EC 4.1.3.27
   chorismate + Ammonium -> anthranilate + H2O + H+ + pyruvate  (cytosol)
   Genes: 866771.4.peg.1891

Genes: 866771.4.peg.1891, 866771.4.peg.1893, 866771.4.peg.1892, 866771.4.peg.2414